One subsystem of Lactobacillus panis DSM 6035 (Tjmoutinho/Lactobacillus), a genome-scale metabolic model of Limosilactobacillus panis DSM 6035: 15 reactions and 3 genes.
The model file names no subsystems; reactions are grouped by the subsystem or pathway that their identifiers have in BiGG, VMH, KEGG or MetaCyc, so a group may be only a fragment of its pathway.

reaction | equation | compartment | EC | gene rule | PMID
L-Glutamate:tRNA(Glu) ligase (AMP-forming) | ATP + L-Glutamate + tRNA-Glu → PPi + AMP + H+ + L-Glutamyl-tRNA-Glu | cytosol | 6.1.1.17, 6.1.1.24 | 1423782_._3_._peg_._1971 | -
protoheme ferro-lyase (protoporphyrin-forming) | Protoporphyrin + Fe2+ ⇌ Heme + 2 H+ | cytosol | 4.99.1.1 | 1423782_._3_._peg_._801 | -
Nicotinate-nucleotide:dimethylbenzimidazole phospho-D-ribosyltransferase | Nicotinate ribonucleotide + Dimethylbenzimidazole → H+ + Niacin + alpha-Ribazole 5'-phosphate | cytosol | 2.4.2.21 | - | -
alpha-ribazole 5-phosphate phosphatase | H2O + alpha-Ribazole 5'-phosphate → Phosphate + alpha-Ribazole | cytosol | 3.1.3.73 | - | -
Adenosylcobalamin 5'-phosphate synthase | alpha-Ribazole + Adenosylcobinamide-GDP → H+ + GMP + Calomide | cytosol | 2.7.8.26 | - | -
ATP:cobinamide Cobeta-adenosyltransferase | ATP + H+ + Cobinamide → Triphosphate + Adenosyl cobinamide | cytosol | 2.5.1.17 | - | -
Adenosyl cobinamide kinase | ATP + Adenosyl cobinamide ⇌ ADP + H+ + Adenosyl cobinamide phosphate | cytosol | 2.7.1.156 | 1423782_._3_._peg_._465 | -
rxn04413 | GTP + Adenosyl cobinamide ⇌ GDP + H+ + Adenosyl cobinamide phosphate | cytosol | 2.7.1.156 | 1423782_._3_._peg_._465 | -
Adenosyl cobinamide phosphate guanyltransferase | GTP + Adenosyl cobinamide phosphate → PPi + H+ + Adenosylcobinamide-GDP | cytosol | 2.7.7.62 | - | -
Protoporphyrinogen-IX:oxygen oxidoreductase | 6 H2O + 2 Protoporphyrin → 3 O2 + 2 ProtoporphyrinogenIX | cytosol | 1.3.3.4 | - | -
Coproporphyrinogen:oxygen oxidoreductase(decarboxylating) | 2 H2O + 2 CO2 + ProtoporphyrinogenIX → O2 + 2 H+ + CoproporphyrinogenIII | cytosol | 1.3.3.3 | - | -
Uroporphyrinogen-III carboxy-lyase | 4 CO2 + CoproporphyrinogenIII → 4 H+ + UroporphyrinogenIII | cytosol | 4.1.1.37 | - | -
S-Adenosyl-L-methionine:uroporphyrin-III C-methyltransferase | 2 S-Adenosyl-L-methionine + UroporphyrinogenIII → 2 S-Adenosyl-homocysteine + H+ + Precorrin 2 | cytosol | 2.1.1.107 | - | -
S-Adenosyl-L-methionine:uroporphyrin-III C-methyltransferase | NAD + Precorrin 2 → NADH + 2 H+ + Sirohydrochlorin | cytosol | 1.3.1.76 | - | -
S-Adenosyl-L-methionine:uroporphyrin-III C-methyltransferase | Sirohydrochlorin + Fe2+ → 2 H+ + Siroheme | cytosol | 4.99.1.4 | - | -

Subsystem: Porphyrin and chlorophyll metabolism